modelPP_galactosidase (edkerk/pcSecYeastSpecies): Reactions with no subsystem (part 37 of 115)
Organism: Komagataella phaffii GS115
18090 reactions and 849 genes.

7545. PAS chr4 0621 M8 GLNG Golgi N linked glycosylation I sec Och1p complex
   3 GDP-D-mannose + PAS_chr4_0621_M8 => 3 GDP + PAS_chr4_0621_M8_GNG_G1  (Golgi)

7546. PAS chr4 0621 M8 GLNG Golgi N linked glycosylation II sec MPOLI complex
   5.4 GDP-D-mannose + PAS_chr4_0621_M8_GNG_G1 => 5.4 GDP + PAS_chr4_0621_M8_GNG_G2  (Golgi)

7547. PAS chr4 0621 M8 GLNG Golgi N linked glycosylation III sec MPoLII complex
   18 GDP-D-mannose + PAS_chr4_0621_M8_GNG_G2 => 18 GDP + PAS_chr4_0621_M8_GNG_G3  (Golgi)

7548. PAS chr4 0621 M8 GLNG Golgi N linked glycosylation II sec Mnn2pA complex
   0.6 GDP-D-mannose + PAS_chr4_0621_M8_GNG_G3 => 0.6 GDP + PAS_chr4_0621_M8_GNG_G4  (Golgi)

7549. PAS_chr4_0621_M8_GNG_G4 Mature
   PAS_chr4_0621_M8_GNG_G4 => PAS_chr4_0621_M8_GNG_G4_mature  (Golgi)

7550. PAS chr4 0621 M8 GLNG Golgi N linked glycosylation II sec Mnn2pB complex
   0.6 GDP-D-mannose + PAS_chr4_0621_M8_GNG_G3 => 0.6 GDP + PAS_chr4_0621_M8_GNG_G4  (Golgi)

7551. PAS chr4 0621 M8 GLNG Golgi N linked glycosylation II sec Mnn2pC complex
   0.6 GDP-D-mannose + PAS_chr4_0621_M8_GNG_G3 => 0.6 GDP + PAS_chr4_0621_M8_GNG_G4  (Golgi)

7552. PAS_chr4_0645 folding into m
   PAS_chr4_0645_peptide => PAS_chr4_0645_folding  (mitochondrion)

7553. PAS_chr4_0645 Misfolding
   PAS_chr4_0645_folding => PAS_chr4_0645_misfolding  (mitochondrion)

7554. PAS_chr4_0645 Misfolding
   PAS_chr4_0645_misfolding => PAS_chr4_0645_subunit  (mitochondrion)

7555. PAS_chr4_0652_degradation_misfolding_c
   PAS_chr4_0652_misfolding => PAS_chr4_0652_subunit  (cytoplasm)

7556. r_PAS_chr4_0652_subunit_degradation
   334 H2O + 334 ATP + PAS_chr4_0652_subunit => 334 H+ + 334 Phosphate + 7 L-Glutamine + 6 L-Glutamate + 334 ADP + 6 L-Methionine + 23 L-Serine + 14 L-Alanine + 10 L-Aspartate + 16 Glycine + 11 L-Asparagine + 7 L-Arginine + 4 L-Tryptophan + 19 L-Phenylalanine + 13 L-Lysine + 8 L-Tyrosine + 17 L-Threonine + L-Cysteine + 39 L-Leucine + 6 L-Histidine + 19 L-Valine + 14 L-Proline + 18 L-Isoleucine  (cytoplasm)

7557. PAS chr4 0652 OG M1 M8 GLNG Golgi N linked glycosylation I sec Och1p complex
   GDP-D-mannose + PAS_chr4_0652_OG_M1_M8 => GDP + PAS_chr4_0652_OG_M1_M8_GNG_G1  (Golgi)

7558. PAS chr4 0652 OG M1 M8 GLNG Golgi N linked glycosylation II sec MPOLI complex
   1.8 GDP-D-mannose + PAS_chr4_0652_OG_M1_M8_GNG_G1 => 1.8 GDP + PAS_chr4_0652_OG_M1_M8_GNG_G2  (Golgi)

7559. PAS chr4 0652 OG M1 M8 GLNG Golgi N linked glycosylation III sec MPoLII complex
   6 GDP-D-mannose + PAS_chr4_0652_OG_M1_M8_GNG_G2 => 6 GDP + PAS_chr4_0652_OG_M1_M8_GNG_G3  (Golgi)

7560. PAS chr4 0652 OG M1 M8 GLNG Golgi N linked glycosylation II sec Mnn2pA complex
   0.2 GDP-D-mannose + PAS_chr4_0652_OG_M1_M8_GNG_G3 => 0.2 GDP + PAS_chr4_0652_OG_M1_M8_GNG_G4  (Golgi)

7561. PAS chr4 0652 OG M1 M8 GNG G4 GLOG Golgi O linked manosylation I sec KTR complex
   2 GDP-D-mannose + PAS_chr4_0652_OG_M1_M8_GNG_G4 => 2 GDP + PAS_chr4_0652_OG_M1_M8_GNG_G4_GOG_G1  (Golgi)

7562. PAS_chr4_0652_OG_M1_M8_GNG_G4_GOG_G1 Mature
   PAS_chr4_0652_OG_M1_M8_GNG_G4_GOG_G1 => PAS_chr4_0652_OG_M1_M8_GNG_G4_GOG_G1_mature  (Golgi)

7563. PAS chr4 0652 OG M1 M8 GLNG Golgi N linked glycosylation II sec Mnn2pB complex
   0.2 GDP-D-mannose + PAS_chr4_0652_OG_M1_M8_GNG_G3 => 0.2 GDP + PAS_chr4_0652_OG_M1_M8_GNG_G4  (Golgi)

7564. PAS chr4 0652 OG M1 M8 GLNG Golgi N linked glycosylation II sec Mnn2pC complex
   0.2 GDP-D-mannose + PAS_chr4_0652_OG_M1_M8_GNG_G3 => 0.2 GDP + PAS_chr4_0652_OG_M1_M8_GNG_G4  (Golgi)

7565. PAS_chr4_0662_degradation_misfolding_c
   PAS_chr4_0662_misfolding => PAS_chr4_0662_subunit  (cytoplasm)

7566. r_PAS_chr4_0662_subunit_degradation
   1617 H2O + 1617 ATP + PAS_chr4_0662_subunit => 1617 H+ + 1617 Phosphate + 49 L-Glutamine + 67 L-Glutamate + 1617 ADP + 26 L-Methionine + 91 L-Serine + 78 L-Alanine + 76 L-Aspartate + 70 Glycine + 68 L-Asparagine + 58 L-Arginine + 17 L-Tryptophan + 65 L-Phenylalanine + 68 L-Lysine + 50 L-Tyrosine + 77 L-Threonine + 15 L-Cysteine + 130 L-Leucine + 23 L-Histidine + 80 L-Valine + 44 L-Proline + 93 L-Isoleucine  (cytoplasm)

7567. PAS chr4 0662 OG M1 M8 GLNG Golgi N linked glycosylation I sec Och1p complex
   GDP-D-mannose + PAS_chr4_0662_OG_M1_M8 => GDP + PAS_chr4_0662_OG_M1_M8_GNG_G1  (Golgi)

7568. PAS chr4 0662 OG M1 M8 GLNG Golgi N linked glycosylation II sec MPOLI complex
   1.8 GDP-D-mannose + PAS_chr4_0662_OG_M1_M8_GNG_G1 => 1.8 GDP + PAS_chr4_0662_OG_M1_M8_GNG_G2  (Golgi)

7569. PAS chr4 0662 OG M1 M8 GLNG Golgi N linked glycosylation III sec MPoLII complex
   6 GDP-D-mannose + PAS_chr4_0662_OG_M1_M8_GNG_G2 => 6 GDP + PAS_chr4_0662_OG_M1_M8_GNG_G3  (Golgi)

7570. PAS chr4 0662 OG M1 M8 GLNG Golgi N linked glycosylation II sec Mnn2pA complex
   0.2 GDP-D-mannose + PAS_chr4_0662_OG_M1_M8_GNG_G3 => 0.2 GDP + PAS_chr4_0662_OG_M1_M8_GNG_G4  (Golgi)

7571. PAS chr4 0662 OG M1 M8 GNG G4 GLOG Golgi O linked manosylation I sec KTR complex
   2 GDP-D-mannose + PAS_chr4_0662_OG_M1_M8_GNG_G4 => 2 GDP + PAS_chr4_0662_OG_M1_M8_GNG_G4_GOG_G1  (Golgi)

7572. PAS_chr4_0662_OG_M1_M8_GNG_G4_GOG_G1 Mature
   PAS_chr4_0662_OG_M1_M8_GNG_G4_GOG_G1 => PAS_chr4_0662_OG_M1_M8_GNG_G4_GOG_G1_mature  (Golgi)

7573. PAS chr4 0662 OG M1 M8 GLNG Golgi N linked glycosylation II sec Mnn2pB complex
   0.2 GDP-D-mannose + PAS_chr4_0662_OG_M1_M8_GNG_G3 => 0.2 GDP + PAS_chr4_0662_OG_M1_M8_GNG_G4  (Golgi)

7574. PAS chr4 0662 OG M1 M8 GLNG Golgi N linked glycosylation II sec Mnn2pC complex
   0.2 GDP-D-mannose + PAS_chr4_0662_OG_M1_M8_GNG_G3 => 0.2 GDP + PAS_chr4_0662_OG_M1_M8_GNG_G4  (Golgi)

7575. PAS_chr4_0674 folding into vm
   PAS_chr4_0674_peptide => PAS_chr4_0674_folding  (vacuolar membrane)

7576. PAS_chr4_0674 Misfolding
   PAS_chr4_0674_folding => PAS_chr4_0674_misfolding  (vacuolar membrane)

7577. PAS_chr4_0674 Misfolding
   PAS_chr4_0674_misfolding => PAS_chr4_0674_subunit  (vacuolar membrane)

7578. PAS_chr4_0688 folding into m
   PAS_chr4_0688_peptide => PAS_chr4_0688_folding  (mitochondrion)

7579. PAS_chr4_0688 Misfolding
   PAS_chr4_0688_folding => PAS_chr4_0688_misfolding  (mitochondrion)

7580. PAS_chr4_0688 Misfolding
   PAS_chr4_0688_misfolding => PAS_chr4_0688_subunit  (mitochondrion)

7581. PAS_chr4_0691 folding into m
   PAS_chr4_0691_peptide => PAS_chr4_0691_folding  (mitochondrion)

7582. PAS_chr4_0691 Misfolding
   PAS_chr4_0691_folding => PAS_chr4_0691_misfolding  (mitochondrion)

7583. PAS_chr4_0691 Misfolding
   PAS_chr4_0691_misfolding => PAS_chr4_0691_subunit  (mitochondrion)

7584. PAS_chr4_0692_degradation_misfolding_c
   PAS_chr4_0692_misfolding => PAS_chr4_0692_subunit  (cytoplasm)

7585. r_PAS_chr4_0692_subunit_degradation
   518 H2O + 518 ATP + PAS_chr4_0692_subunit => 518 H+ + 518 Phosphate + 15 L-Glutamine + 29 L-Glutamate + 518 ADP + 3 L-Methionine + 26 L-Serine + 21 L-Alanine + 25 L-Aspartate + 33 Glycine + 18 L-Asparagine + 19 L-Arginine + 15 L-Tryptophan + 19 L-Phenylalanine + 24 L-Lysine + 15 L-Tyrosine + 20 L-Threonine + 6 L-Cysteine + 33 L-Leucine + 12 L-Histidine + 21 L-Valine + 15 L-Proline + 31 L-Isoleucine  (cytoplasm)

7586. PAS chr4 0692 M8 GLNG Golgi N linked glycosylation I sec Och1p complex
   2 GDP-D-mannose + PAS_chr4_0692_M8 => 2 GDP + PAS_chr4_0692_M8_GNG_G1  (Golgi)

7587. PAS chr4 0692 M8 GLNG Golgi N linked glycosylation II sec MPOLI complex
   3.6 GDP-D-mannose + PAS_chr4_0692_M8_GNG_G1 => 3.6 GDP + PAS_chr4_0692_M8_GNG_G2  (Golgi)

7588. PAS chr4 0692 M8 GLNG Golgi N linked glycosylation III sec MPoLII complex
   12 GDP-D-mannose + PAS_chr4_0692_M8_GNG_G2 => 12 GDP + PAS_chr4_0692_M8_GNG_G3  (Golgi)

7589. PAS chr4 0692 M8 GLNG Golgi N linked glycosylation II sec Mnn2pA complex
   0.4 GDP-D-mannose + PAS_chr4_0692_M8_GNG_G3 => 0.4 GDP + PAS_chr4_0692_M8_GNG_G4  (Golgi)

7590. PAS_chr4_0692_M8_GNG_G4 Mature
   PAS_chr4_0692_M8_GNG_G4 => PAS_chr4_0692_M8_GNG_G4_mature  (Golgi)

7591. PAS chr4 0692 M8 GLNG Golgi N linked glycosylation II sec Mnn2pB complex
   0.4 GDP-D-mannose + PAS_chr4_0692_M8_GNG_G3 => 0.4 GDP + PAS_chr4_0692_M8_GNG_G4  (Golgi)

7592. PAS chr4 0692 M8 GLNG Golgi N linked glycosylation II sec Mnn2pC complex
   0.4 GDP-D-mannose + PAS_chr4_0692_M8_GNG_G3 => 0.4 GDP + PAS_chr4_0692_M8_GNG_G4  (Golgi)

7593. PAS_chr4_0697 folding into n
   PAS_chr4_0697_peptide => PAS_chr4_0697_folding  (nucleus)

7594. PAS_chr4_0697 Misfolding
   PAS_chr4_0697_folding => PAS_chr4_0697_misfolding  (nucleus)

7595. PAS_chr4_0697 Misfolding
   PAS_chr4_0697_misfolding => PAS_chr4_0697_subunit  (nucleus)

7596. PAS_chr4_0705 folding into m
   PAS_chr4_0705_peptide => PAS_chr4_0705_folding  (mitochondrion)

7597. PAS_chr4_0705 Misfolding
   PAS_chr4_0705_folding => PAS_chr4_0705_misfolding  (mitochondrion)

7598. PAS_chr4_0705 Misfolding
   PAS_chr4_0705_misfolding => PAS_chr4_0705_subunit  (mitochondrion)

7599. PAS_chr4_0712_degradation_misfolding_c
   PAS_chr4_0712_misfolding => PAS_chr4_0712_subunit  (cytoplasm)

7600. r_PAS_chr4_0712_subunit_degradation
   577 H2O + 577 ATP + PAS_chr4_0712_subunit => 577 H+ + 577 Phosphate + 18 L-Glutamine + 10 L-Glutamate + 577 ADP + 5 L-Methionine + 36 L-Serine + 30 L-Alanine + 18 L-Aspartate + 17 Glycine + 17 L-Asparagine + 12 L-Arginine + 9 L-Tryptophan + 38 L-Phenylalanine + 16 L-Lysine + 24 L-Tyrosine + 20 L-Threonine + 4 L-Cysteine + 69 L-Leucine + 9 L-Histidine + 33 L-Valine + 20 L-Proline + 40 L-Isoleucine  (cytoplasm)

7601. PAS chr4 0712 OG M1 GLOG Golgi O linked manosylation I sec KTR complex
   4 GDP-D-mannose + PAS_chr4_0712_OG_M1 => 4 GDP + PAS_chr4_0712_OG_M1_GOG_G1  (Golgi)

7602. PAS_chr4_0712_OG_M1_GOG_G1 Mature
   PAS_chr4_0712_OG_M1_GOG_G1 => PAS_chr4_0712_OG_M1_GOG_G1_mature  (Golgi)

7603. PAS_chr4_0732_degradation_misfolding_c
   PAS_chr4_0732_misfolding => PAS_chr4_0732_subunit  (cytoplasm)

7604. r_PAS_chr4_0732_subunit_degradation
   1483 H2O + 1483 ATP + PAS_chr4_0732_subunit => 1483 H+ + 1483 Phosphate + 30 L-Glutamine + 71 L-Glutamate + 1483 ADP + 22 L-Methionine + 96 L-Serine + 89 L-Alanine + 56 L-Aspartate + 76 Glycine + 33 L-Asparagine + 52 L-Arginine + 17 L-Tryptophan + 47 L-Phenylalanine + 64 L-Lysine + 25 L-Tyrosine + 73 L-Threonine + 18 L-Cysteine + 115 L-Leucine + 19 L-Histidine + 96 L-Valine + 47 L-Proline + 96 L-Isoleucine  (cytoplasm)

7605. PAS chr4 0732 M8 GLNG Golgi N linked glycosylation I sec Och1p complex
   GDP-D-mannose + PAS_chr4_0732_M8 => GDP + PAS_chr4_0732_M8_GNG_G1  (Golgi)

7606. PAS chr4 0732 M8 GLNG Golgi N linked glycosylation II sec MPOLI complex
   1.8 GDP-D-mannose + PAS_chr4_0732_M8_GNG_G1 => 1.8 GDP + PAS_chr4_0732_M8_GNG_G2  (Golgi)

7607. PAS chr4 0732 M8 GLNG Golgi N linked glycosylation III sec MPoLII complex
   6 GDP-D-mannose + PAS_chr4_0732_M8_GNG_G2 => 6 GDP + PAS_chr4_0732_M8_GNG_G3  (Golgi)

7608. PAS chr4 0732 M8 GLNG Golgi N linked glycosylation II sec Mnn2pA complex
   0.2 GDP-D-mannose + PAS_chr4_0732_M8_GNG_G3 => 0.2 GDP + PAS_chr4_0732_M8_GNG_G4  (Golgi)

7609. PAS_chr4_0732_M8_GNG_G4 Mature
   PAS_chr4_0732_M8_GNG_G4 => PAS_chr4_0732_M8_GNG_G4_mature  (Golgi)

7610. PAS chr4 0732 M8 GLNG Golgi N linked glycosylation II sec Mnn2pB complex
   0.2 GDP-D-mannose + PAS_chr4_0732_M8_GNG_G3 => 0.2 GDP + PAS_chr4_0732_M8_GNG_G4  (Golgi)

7611. PAS chr4 0732 M8 GLNG Golgi N linked glycosylation II sec Mnn2pC complex
   0.2 GDP-D-mannose + PAS_chr4_0732_M8_GNG_G3 => 0.2 GDP + PAS_chr4_0732_M8_GNG_G4  (Golgi)

7612. PAS_chr4_0733 folding into m
   PAS_chr4_0733_peptide => PAS_chr4_0733_folding  (mitochondrion)

7613. PAS_chr4_0733 Misfolding
   PAS_chr4_0733_folding => PAS_chr4_0733_misfolding  (mitochondrion)

7614. PAS_chr4_0733 Misfolding
   PAS_chr4_0733_misfolding => PAS_chr4_0733_subunit  (mitochondrion)

7615. PAS_chr4_0735 folding into n
   PAS_chr4_0735_peptide => PAS_chr4_0735_folding  (nucleus)

7616. PAS_chr4_0735 Misfolding
   PAS_chr4_0735_folding => PAS_chr4_0735_misfolding  (nucleus)

7617. PAS_chr4_0735 Misfolding
   PAS_chr4_0735_misfolding => PAS_chr4_0735_subunit  (nucleus)

7618. PAS_chr4_0737_degradation_misfolding_c
   PAS_chr4_0737_misfolding => PAS_chr4_0737_subunit  (cytoplasm)

7619. r_PAS_chr4_0737_subunit_degradation
   365 H2O + 365 ATP + PAS_chr4_0737_subunit => 365 H+ + 365 Phosphate + 10 L-Glutamine + 17 L-Glutamate + 365 ADP + 2 L-Methionine + 17 L-Serine + 19 L-Alanine + 17 L-Aspartate + 20 Glycine + 14 L-Asparagine + 4 L-Arginine + 3 L-Tryptophan + 16 L-Phenylalanine + 31 L-Lysine + 9 L-Tyrosine + 16 L-Threonine + L-Cysteine + 27 L-Leucine + 7 L-Histidine + 19 L-Valine + 19 L-Proline + 14 L-Isoleucine  (cytoplasm)

7620. PAS chr4 0737 OG M1 M8 GLNG Golgi N linked glycosylation I sec Och1p complex
   GDP-D-mannose + PAS_chr4_0737_OG_M1_M8 => GDP + PAS_chr4_0737_OG_M1_M8_GNG_G1  (Golgi)

7621. PAS chr4 0737 OG M1 M8 GLNG Golgi N linked glycosylation II sec MPOLI complex
   1.8 GDP-D-mannose + PAS_chr4_0737_OG_M1_M8_GNG_G1 => 1.8 GDP + PAS_chr4_0737_OG_M1_M8_GNG_G2  (Golgi)

7622. PAS chr4 0737 OG M1 M8 GLNG Golgi N linked glycosylation III sec MPoLII complex
   6 GDP-D-mannose + PAS_chr4_0737_OG_M1_M8_GNG_G2 => 6 GDP + PAS_chr4_0737_OG_M1_M8_GNG_G3  (Golgi)

7623. PAS chr4 0737 OG M1 M8 GLNG Golgi N linked glycosylation II sec Mnn2pA complex
   0.2 GDP-D-mannose + PAS_chr4_0737_OG_M1_M8_GNG_G3 => 0.2 GDP + PAS_chr4_0737_OG_M1_M8_GNG_G4  (Golgi)

7624. PAS chr4 0737 OG M1 M8 GNG G4 GLOG Golgi O linked manosylation I sec KTR complex
   2 GDP-D-mannose + PAS_chr4_0737_OG_M1_M8_GNG_G4 => 2 GDP + PAS_chr4_0737_OG_M1_M8_GNG_G4_GOG_G1  (Golgi)

7625. PAS_chr4_0737_OG_M1_M8_GNG_G4_GOG_G1 Mature
   PAS_chr4_0737_OG_M1_M8_GNG_G4_GOG_G1 => PAS_chr4_0737_OG_M1_M8_GNG_G4_GOG_G1_mature  (Golgi)

7626. PAS chr4 0737 OG M1 M8 GLNG Golgi N linked glycosylation II sec Mnn2pB complex
   0.2 GDP-D-mannose + PAS_chr4_0737_OG_M1_M8_GNG_G3 => 0.2 GDP + PAS_chr4_0737_OG_M1_M8_GNG_G4  (Golgi)

7627. PAS chr4 0737 OG M1 M8 GLNG Golgi N linked glycosylation II sec Mnn2pC complex
   0.2 GDP-D-mannose + PAS_chr4_0737_OG_M1_M8_GNG_G3 => 0.2 GDP + PAS_chr4_0737_OG_M1_M8_GNG_G4  (Golgi)

7628. PAS_chr4_0743_degradation_misfolding_c
   PAS_chr4_0743_misfolding => PAS_chr4_0743_subunit  (cytoplasm)

7629. r_PAS_chr4_0743_subunit_degradation
   539 H2O + 539 ATP + PAS_chr4_0743_subunit => 539 H+ + 539 Phosphate + 9 L-Glutamine + 18 L-Glutamate + 539 ADP + 10 L-Methionine + 32 L-Serine + 26 L-Alanine + 18 L-Aspartate + 24 Glycine + 12 L-Asparagine + 12 L-Arginine + 15 L-Tryptophan + 30 L-Phenylalanine + 24 L-Lysine + 22 L-Tyrosine + 29 L-Threonine + 7 L-Cysteine + 27 L-Leucine + 22 L-Histidine + 37 L-Valine + 16 L-Proline + 26 L-Isoleucine  (cytoplasm)

7630. PAS chr4 0743 M8 GLNG Golgi N linked glycosylation I sec Och1p complex
   2 GDP-D-mannose + PAS_chr4_0743_M8 => 2 GDP + PAS_chr4_0743_M8_GNG_G1  (Golgi)

7631. PAS chr4 0743 M8 GLNG Golgi N linked glycosylation II sec MPOLI complex
   3.6 GDP-D-mannose + PAS_chr4_0743_M8_GNG_G1 => 3.6 GDP + PAS_chr4_0743_M8_GNG_G2  (Golgi)

7632. PAS chr4 0743 M8 GLNG Golgi N linked glycosylation III sec MPoLII complex
   12 GDP-D-mannose + PAS_chr4_0743_M8_GNG_G2 => 12 GDP + PAS_chr4_0743_M8_GNG_G3  (Golgi)

7633. PAS chr4 0743 M8 GLNG Golgi N linked glycosylation II sec Mnn2pA complex
   0.4 GDP-D-mannose + PAS_chr4_0743_M8_GNG_G3 => 0.4 GDP + PAS_chr4_0743_M8_GNG_G4  (Golgi)

7634. PAS_chr4_0743_M8_GNG_G4 Mature
   PAS_chr4_0743_M8_GNG_G4 => PAS_chr4_0743_M8_GNG_G4_mature  (Golgi)

7635. PAS chr4 0743 M8 GLNG Golgi N linked glycosylation II sec Mnn2pB complex
   0.4 GDP-D-mannose + PAS_chr4_0743_M8_GNG_G3 => 0.4 GDP + PAS_chr4_0743_M8_GNG_G4  (Golgi)

7636. PAS chr4 0743 M8 GLNG Golgi N linked glycosylation II sec Mnn2pC complex
   0.4 GDP-D-mannose + PAS_chr4_0743_M8_GNG_G3 => 0.4 GDP + PAS_chr4_0743_M8_GNG_G4  (Golgi)

7637. PAS_chr4_0744 folding into m
   PAS_chr4_0744_peptide => PAS_chr4_0744_folding  (mitochondrion)

7638. PAS_chr4_0744 Misfolding
   PAS_chr4_0744_folding => PAS_chr4_0744_misfolding  (mitochondrion)

7639. PAS_chr4_0744 Misfolding
   PAS_chr4_0744_misfolding => PAS_chr4_0744_subunit  (mitochondrion)

7640. PAS_chr4_0777_degradation_misfolding_c
   PAS_chr4_0777_misfolding => PAS_chr4_0777_subunit  (cytoplasm)

7641. r_PAS_chr4_0777_subunit_degradation
   950 H2O + 950 ATP + PAS_chr4_0777_subunit => 950 H+ + 950 Phosphate + 28 L-Glutamine + 21 L-Glutamate + 950 ADP + 17 L-Methionine + 63 L-Serine + 44 L-Alanine + 30 L-Aspartate + 43 Glycine + 30 L-Asparagine + 25 L-Arginine + 25 L-Tryptophan + 47 L-Phenylalanine + 43 L-Lysine + 43 L-Tyrosine + 41 L-Threonine + 11 L-Cysteine + 80 L-Leucine + 23 L-Histidine + 55 L-Valine + 27 L-Proline + 36 L-Isoleucine  (cytoplasm)

7642. PAS chr4 0777 M8 GLNG Golgi N linked glycosylation I sec Och1p complex
   2 GDP-D-mannose + PAS_chr4_0777_M8 => 2 GDP + PAS_chr4_0777_M8_GNG_G1  (Golgi)

7643. PAS chr4 0777 M8 GLNG Golgi N linked glycosylation II sec MPOLI complex
   3.6 GDP-D-mannose + PAS_chr4_0777_M8_GNG_G1 => 3.6 GDP + PAS_chr4_0777_M8_GNG_G2  (Golgi)

7644. PAS chr4 0777 M8 GLNG Golgi N linked glycosylation III sec MPoLII complex
   12 GDP-D-mannose + PAS_chr4_0777_M8_GNG_G2 => 12 GDP + PAS_chr4_0777_M8_GNG_G3  (Golgi)

7645. PAS chr4 0777 M8 GLNG Golgi N linked glycosylation II sec Mnn2pA complex
   0.4 GDP-D-mannose + PAS_chr4_0777_M8_GNG_G3 => 0.4 GDP + PAS_chr4_0777_M8_GNG_G4  (Golgi)

7646. PAS_chr4_0777_M8_GNG_G4 Mature
   PAS_chr4_0777_M8_GNG_G4 => PAS_chr4_0777_M8_GNG_G4_mature  (Golgi)

7647. PAS chr4 0777 M8 GLNG Golgi N linked glycosylation II sec Mnn2pB complex
   0.4 GDP-D-mannose + PAS_chr4_0777_M8_GNG_G3 => 0.4 GDP + PAS_chr4_0777_M8_GNG_G4  (Golgi)

7648. PAS chr4 0777 M8 GLNG Golgi N linked glycosylation II sec Mnn2pC complex
   0.4 GDP-D-mannose + PAS_chr4_0777_M8_GNG_G3 => 0.4 GDP + PAS_chr4_0777_M8_GNG_G4  (Golgi)

7649. PAS chr4 0780 ERAD misfold sec Kar2p complex
   7 ATP + 7 H2O + PAS_chr4_0780 => 7 ADP + 7 Phosphate + 7 H+ + PAS_chr4_0780_misf  (endoplasmic reticulum)

7650. PAS_chr4_0780_ERAD2B
   PAS_chr4_0780_misf => PAS_chr4_0780_misf_G1  (endoplasmic reticulum)

7651. PAS_chr4_0780_ER no real function3
   PAS_chr4_0780_misf_G1 => PAS_chr4_0780_misf_G2  (endoplasmic reticulum)

7652. PAS_chr4_0780_ER no real function4
   PAS_chr4_0780_misf_G2 => PAS_chr4_0780_misf_G3  (endoplasmic reticulum)

7653. PAS chr4 0780 GPImisfoldII
   PAS_chr4_0780_misf_G3 => PAS_chr4_0780_misf_G4  (endoplasmic reticulum)

7654. PAS chr4 0780 sec Ubc6p Ubc7p Hrd1p Hrd3p Der1p complex
   PAS_chr4_0780_misf_G4 => PAS_chr4_0780_misf_G5  (endoplasmic reticulum)

7655. PAS_chr4_0780_ERADM2_sec_Ubc6p_Ubc7p_Doa10p_complex
   PAS_chr4_0780_misf_G4 => PAS_chr4_0780_misf_G5  (endoplasmic reticulum)

7656. PAS_chr4_0780_cycle_accumulation
   PAS_chr4_0780_misf => PAS_chr4_0780_misf2  (endoplasmic reticulum)

7657. PAS chr4 0780 cycle accumulation sec acc kar2p complex
   70 ATP + 70 H2O + PAS_chr4_0780_misf2 => 70 ADP + 70 Phosphate + 70 H+ + PAS_chr4_0780_misfolding_acc  (endoplasmic reticulum)

7658. PAS chr4 0780 ERAD sec Dsk2p Rad23p Uba1p complex
   PAS_chr4_0780_misf_G6 => PAS_chr4_0780_misfolding  (cytoplasm)

7659. PAS_chr4_0780_degradation_misfolding_c
   PAS_chr4_0780_misfolding => PAS_chr4_0780_subunit  (cytoplasm)

7660. r_PAS_chr4_0780_subunit_degradation
   360 H2O + 360 ATP + PAS_chr4_0780_subunit => 360 H+ + 360 Phosphate + 6 L-Glutamine + 11 L-Glutamate + 360 ADP + 6 L-Methionine + 23 L-Serine + 16 L-Alanine + 13 L-Aspartate + 10 Glycine + 17 L-Asparagine + 12 L-Arginine + 7 L-Tryptophan + 18 L-Phenylalanine + 21 L-Lysine + 17 L-Tyrosine + 14 L-Threonine + 30 L-Leucine + 7 L-Histidine + 20 L-Valine + 13 L-Proline + 17 L-Isoleucine  (cytoplasm)

7661. PAS_chr4_0780_COPII_TransM_ERGL1B_sec_Sec12p_Sar1p_Sec23p_Sec24p_Bet1p_Bos1p_complex Pre budding complex forming for soluble proteins
   H2O + GTP + PAS_chr4_0780 => Phosphate + H+ + GDP + PAS_chr4_0780_COP_coated  (endoplasmic reticulum)

7662. PAS_chr4_0780_COPII_TransM_ERGL1B_sec_Sec12p_Sar1p_Shl23p_Lst1p_Bet1p_Bos1p_complex Pre budding complex forming for soluble proteins
   H2O + GTP + PAS_chr4_0780 => Phosphate + H+ + GDP + PAS_chr4_0780_COP_coated  (endoplasmic reticulum)

7663. PAS_chr4_0780 Mature
   PAS_chr4_0780 => PAS_chr4_0780_mature  (Golgi)

7664. PAS_chr4_0784_degradation_misfolding_c
   PAS_chr4_0784_misfolding => PAS_chr4_0784_subunit  (cytoplasm)

7665. r_PAS_chr4_0784_subunit_degradation
   423 H2O + 423 ATP + PAS_chr4_0784_subunit => 423 H+ + 423 Phosphate + 11 L-Glutamine + 14 L-Glutamate + 423 ADP + 6 L-Methionine + 25 L-Serine + 30 L-Alanine + 7 L-Aspartate + 38 Glycine + 11 L-Asparagine + 8 L-Arginine + 5 L-Tryptophan + 31 L-Phenylalanine + 11 L-Lysine + 17 L-Tyrosine + 21 L-Threonine + 3 L-Cysteine + 23 L-Leucine + 6 L-Histidine + 23 L-Valine + 17 L-Proline + 20 L-Isoleucine  (cytoplasm)

7666. PAS chr4 0784 M8 GLNG Golgi N linked glycosylation I sec Och1p complex
   GDP-D-mannose + PAS_chr4_0784_M8 => GDP + PAS_chr4_0784_M8_GNG_G1  (Golgi)

7667. PAS chr4 0784 M8 GLNG Golgi N linked glycosylation II sec MPOLI complex
   1.8 GDP-D-mannose + PAS_chr4_0784_M8_GNG_G1 => 1.8 GDP + PAS_chr4_0784_M8_GNG_G2  (Golgi)

7668. PAS chr4 0784 M8 GLNG Golgi N linked glycosylation III sec MPoLII complex
   6 GDP-D-mannose + PAS_chr4_0784_M8_GNG_G2 => 6 GDP + PAS_chr4_0784_M8_GNG_G3  (Golgi)

7669. PAS chr4 0784 M8 GLNG Golgi N linked glycosylation II sec Mnn2pA complex
   0.2 GDP-D-mannose + PAS_chr4_0784_M8_GNG_G3 => 0.2 GDP + PAS_chr4_0784_M8_GNG_G4  (Golgi)

7670. PAS_chr4_0784_M8_GNG_G4 Mature
   PAS_chr4_0784_M8_GNG_G4 => PAS_chr4_0784_M8_GNG_G4_mature  (Golgi)

7671. PAS chr4 0784 M8 GLNG Golgi N linked glycosylation II sec Mnn2pB complex
   0.2 GDP-D-mannose + PAS_chr4_0784_M8_GNG_G3 => 0.2 GDP + PAS_chr4_0784_M8_GNG_G4  (Golgi)

7672. PAS chr4 0784 M8 GLNG Golgi N linked glycosylation II sec Mnn2pC complex
   0.2 GDP-D-mannose + PAS_chr4_0784_M8_GNG_G3 => 0.2 GDP + PAS_chr4_0784_M8_GNG_G4  (Golgi)

7673. PAS_chr4_0788 folding into m
   PAS_chr4_0788_peptide => PAS_chr4_0788_folding  (mitochondrion)

7674. PAS_chr4_0788 Misfolding
   PAS_chr4_0788_folding => PAS_chr4_0788_misfolding  (mitochondrion)

7675. PAS_chr4_0788 Misfolding
   PAS_chr4_0788_misfolding => PAS_chr4_0788_subunit  (mitochondrion)

7676. PAS_chr4_0795 folding into m
   PAS_chr4_0795_peptide => PAS_chr4_0795_folding  (mitochondrion)

7677. PAS_chr4_0795 Misfolding
   PAS_chr4_0795_folding => PAS_chr4_0795_misfolding  (mitochondrion)

7678. PAS_chr4_0795 Misfolding
   PAS_chr4_0795_misfolding => PAS_chr4_0795_subunit  (mitochondrion)

7679. PAS_chr4_0806_degradation_misfolding_c
   PAS_chr4_0806_misfolding => PAS_chr4_0806_subunit  (cytoplasm)

7680. r_PAS_chr4_0806_subunit_degradation
   860 H2O + 860 ATP + PAS_chr4_0806_subunit => 860 H+ + 860 Phosphate + 24 L-Glutamine + 53 L-Glutamate + 860 ADP + 10 L-Methionine + 53 L-Serine + 30 L-Alanine + 40 L-Aspartate + 39 Glycine + 39 L-Asparagine + 25 L-Arginine + 7 L-Tryptophan + 40 L-Phenylalanine + 40 L-Lysine + 28 L-Tyrosine + 48 L-Threonine + 6 L-Cysteine + 57 L-Leucine + 19 L-Histidine + 41 L-Valine + 31 L-Proline + 33 L-Isoleucine  (cytoplasm)

7681. PAS chr4 0806 M8 GLNG Golgi N linked glycosylation I sec Och1p complex
   2 GDP-D-mannose + PAS_chr4_0806_M8 => 2 GDP + PAS_chr4_0806_M8_GNG_G1  (Golgi)

7682. PAS chr4 0806 M8 GLNG Golgi N linked glycosylation II sec MPOLI complex
   3.6 GDP-D-mannose + PAS_chr4_0806_M8_GNG_G1 => 3.6 GDP + PAS_chr4_0806_M8_GNG_G2  (Golgi)

7683. PAS chr4 0806 M8 GLNG Golgi N linked glycosylation III sec MPoLII complex
   12 GDP-D-mannose + PAS_chr4_0806_M8_GNG_G2 => 12 GDP + PAS_chr4_0806_M8_GNG_G3  (Golgi)

7684. PAS chr4 0806 M8 GLNG Golgi N linked glycosylation II sec Mnn2pA complex
   0.4 GDP-D-mannose + PAS_chr4_0806_M8_GNG_G3 => 0.4 GDP + PAS_chr4_0806_M8_GNG_G4  (Golgi)

7685. PAS_chr4_0806_M8_GNG_G4 Mature
   PAS_chr4_0806_M8_GNG_G4 => PAS_chr4_0806_M8_GNG_G4_mature  (Golgi)

7686. PAS chr4 0806 M8 GLNG Golgi N linked glycosylation II sec Mnn2pB complex
   0.4 GDP-D-mannose + PAS_chr4_0806_M8_GNG_G3 => 0.4 GDP + PAS_chr4_0806_M8_GNG_G4  (Golgi)

7687. PAS chr4 0806 M8 GLNG Golgi N linked glycosylation II sec Mnn2pC complex
   0.4 GDP-D-mannose + PAS_chr4_0806_M8_GNG_G3 => 0.4 GDP + PAS_chr4_0806_M8_GNG_G4  (Golgi)

7688. PAS_chr4_0819 folding into m
   PAS_chr4_0819_peptide => PAS_chr4_0819_folding  (mitochondrion)

7689. PAS_chr4_0819 Misfolding
   PAS_chr4_0819_folding => PAS_chr4_0819_misfolding  (mitochondrion)

7690. PAS_chr4_0819 Misfolding
   PAS_chr4_0819_misfolding => PAS_chr4_0819_subunit  (mitochondrion)

7691. PAS_chr4_0821 folding into p
   PAS_chr4_0821_peptide => PAS_chr4_0821_folding  (peroxisome)

7692. PAS_chr4_0821 Misfolding
   PAS_chr4_0821_folding => PAS_chr4_0821_misfolding  (peroxisome)

7693. PAS_chr4_0821 Misfolding
   PAS_chr4_0821_misfolding => PAS_chr4_0821_subunit  (peroxisome)

7694. PAS_chr4_0830_degradation_misfolding_c
   PAS_chr4_0830_misfolding => PAS_chr4_0830_subunit  (cytoplasm)

7695. r_PAS_chr4_0830_subunit_degradation
   574 H2O + 574 ATP + PAS_chr4_0830_subunit => 574 H+ + 574 Phosphate + 11 L-Glutamine + 27 L-Glutamate + 574 ADP + 13 L-Methionine + 31 L-Serine + 28 L-Alanine + 32 L-Aspartate + 27 Glycine + 23 L-Asparagine + 22 L-Arginine + 3 L-Tryptophan + 24 L-Phenylalanine + 27 L-Lysine + 16 L-Tyrosine + 19 L-Threonine + 4 L-Cysteine + 49 L-Leucine + 18 L-Histidine + 24 L-Valine + 17 L-Proline + 28 L-Isoleucine  (cytoplasm)

7696. PAS chr4 0830 OG M1 M8 GLNG Golgi N linked glycosylation I sec Och1p complex
   GDP-D-mannose + PAS_chr4_0830_OG_M1_M8 => GDP + PAS_chr4_0830_OG_M1_M8_GNG_G1  (Golgi)

7697. PAS chr4 0830 OG M1 M8 GLNG Golgi N linked glycosylation II sec MPOLI complex
   1.8 GDP-D-mannose + PAS_chr4_0830_OG_M1_M8_GNG_G1 => 1.8 GDP + PAS_chr4_0830_OG_M1_M8_GNG_G2  (Golgi)

7698. PAS chr4 0830 OG M1 M8 GLNG Golgi N linked glycosylation III sec MPoLII complex
   6 GDP-D-mannose + PAS_chr4_0830_OG_M1_M8_GNG_G2 => 6 GDP + PAS_chr4_0830_OG_M1_M8_GNG_G3  (Golgi)

7699. PAS chr4 0830 OG M1 M8 GLNG Golgi N linked glycosylation II sec Mnn2pA complex
   0.2 GDP-D-mannose + PAS_chr4_0830_OG_M1_M8_GNG_G3 => 0.2 GDP + PAS_chr4_0830_OG_M1_M8_GNG_G4  (Golgi)

7700. PAS chr4 0830 OG M1 M8 GNG G4 GLOG Golgi O linked manosylation I sec KTR complex
   2 GDP-D-mannose + PAS_chr4_0830_OG_M1_M8_GNG_G4 => 2 GDP + PAS_chr4_0830_OG_M1_M8_GNG_G4_GOG_G1  (Golgi)

7701. PAS_chr4_0830_OG_M1_M8_GNG_G4_GOG_G1 Mature
   PAS_chr4_0830_OG_M1_M8_GNG_G4_GOG_G1 => PAS_chr4_0830_OG_M1_M8_GNG_G4_GOG_G1_mature  (Golgi)

7702. PAS chr4 0830 OG M1 M8 GLNG Golgi N linked glycosylation II sec Mnn2pB complex
   0.2 GDP-D-mannose + PAS_chr4_0830_OG_M1_M8_GNG_G3 => 0.2 GDP + PAS_chr4_0830_OG_M1_M8_GNG_G4  (Golgi)

7703. PAS chr4 0830 OG M1 M8 GLNG Golgi N linked glycosylation II sec Mnn2pC complex
   0.2 GDP-D-mannose + PAS_chr4_0830_OG_M1_M8_GNG_G3 => 0.2 GDP + PAS_chr4_0830_OG_M1_M8_GNG_G4  (Golgi)

7704. PAS chr4 0836 ERAD misfold sec Kar2p complex
   16 ATP + 16 H2O + PAS_chr4_0836 => 16 ADP + 16 Phosphate + 16 H+ + PAS_chr4_0836_misf  (endoplasmic reticulum)

7705. PAS_chr4_0836_ERAD2B
   PAS_chr4_0836_misf => PAS_chr4_0836_misf_G1  (endoplasmic reticulum)

7706. PAS_chr4_0836_ER no real function3
   PAS_chr4_0836_misf_G1 => PAS_chr4_0836_misf_G2  (endoplasmic reticulum)

7707. PAS_chr4_0836_ER no real function4
   PAS_chr4_0836_misf_G2 => PAS_chr4_0836_misf_G3  (endoplasmic reticulum)

7708. PAS chr4 0836 GPImisfoldII
   PAS_chr4_0836_misf_G3 => PAS_chr4_0836_misf_G4  (endoplasmic reticulum)

7709. PAS_chr4_0836_Survaliancecplx formation of misfoled protein_Yos9p_Hrd3p_Hrd1p_Usa1p_Der1p
   PAS_chr4_0836_misf_G4 => PAS_chr4_0836_misf_G5  (endoplasmic reticulum)

7710. PAS_chr4_0836_cycle_accumulation
   PAS_chr4_0836_misf => PAS_chr4_0836_misf2  (endoplasmic reticulum)

7711. PAS chr4 0836 cycle accumulation sec acc kar2p complex
   160 ATP + 160 H2O + PAS_chr4_0836_misf2 => 160 ADP + 160 Phosphate + 160 H+ + PAS_chr4_0836_misfolding_acc  (endoplasmic reticulum)

7712. PAS chr4 0836 ERAD sec Dsk2p Rad23p Uba1p complex
   PAS_chr4_0836_misf_G6 => PAS_chr4_0836_misfolding  (cytoplasm)

7713. PAS_chr4_0836_degradation_misfolding_c
   PAS_chr4_0836_misfolding => PAS_chr4_0836_subunit  (cytoplasm)

7714. r_PAS_chr4_0836_subunit_degradation
   811 H2O + 811 ATP + PAS_chr4_0836_subunit => 811 H+ + 811 Phosphate + 11 L-Glutamine + 34 L-Glutamate + 811 ADP + 18 L-Methionine + 54 L-Serine + 43 L-Alanine + 32 L-Aspartate + 50 Glycine + 17 L-Asparagine + 23 L-Arginine + 12 L-Tryptophan + 44 L-Phenylalanine + 25 L-Lysine + 16 L-Tyrosine + 38 L-Threonine + 5 L-Cysteine + 78 L-Leucine + 6 L-Histidine + 46 L-Valine + 37 L-Proline + 36 L-Isoleucine  (cytoplasm)

7715. PAS_chr4_0836_COPII_TransM_ERGL1B_sec_Sec12p_Sar1p_Sec23p_Sec24p_Bet1p_Bos1p_complex Pre budding complex forming for soluble proteins
   H2O + GTP + PAS_chr4_0836 => Phosphate + H+ + GDP + PAS_chr4_0836_COP_coated  (endoplasmic reticulum)

7716. PAS_chr4_0836_COPII_TransM_ERGL1B_sec_Sec12p_Sar1p_Shl23p_Lst1p_Bet1p_Bos1p_complex Pre budding complex forming for soluble proteins
   H2O + GTP + PAS_chr4_0836 => Phosphate + H+ + GDP + PAS_chr4_0836_COP_coated  (endoplasmic reticulum)

7717. PAS_chr4_0836 Mature
   PAS_chr4_0836 => PAS_chr4_0836_mature  (Golgi)

7718. PAS chr4 0840 ERAD misfold sec Kar2p complex
   3 ATP + 3 H2O + PAS_chr4_0840 => 3 ADP + 3 Phosphate + 3 H+ + PAS_chr4_0840_misf  (endoplasmic reticulum)

7719. PAS_chr4_0840_ERAD2B
   PAS_chr4_0840_misf => PAS_chr4_0840_misf_G1  (endoplasmic reticulum)

7720. PAS_chr4_0840_ER no real function3
   PAS_chr4_0840_misf_G1 => PAS_chr4_0840_misf_G2  (endoplasmic reticulum)

7721. PAS_chr4_0840_ER no real function4
   PAS_chr4_0840_misf_G2 => PAS_chr4_0840_misf_G3  (endoplasmic reticulum)

7722. PAS chr4 0840 GPImisfoldII
   PAS_chr4_0840_misf_G3 => PAS_chr4_0840_misf_G4  (endoplasmic reticulum)

7723. PAS_chr4_0840_Survaliancecplx formation of misfoled protein_Yos9p_Hrd3p_Hrd1p_Usa1p_Der1p
   PAS_chr4_0840_misf_G4 => PAS_chr4_0840_misf_G5  (endoplasmic reticulum)

7724. PAS_chr4_0840_cycle_accumulation
   PAS_chr4_0840_misf => PAS_chr4_0840_misf2  (endoplasmic reticulum)

7725. PAS chr4 0840 cycle accumulation sec acc kar2p complex
   30 ATP + 30 H2O + PAS_chr4_0840_misf2 => 30 ADP + 30 Phosphate + 30 H+ + PAS_chr4_0840_misfolding_acc  (endoplasmic reticulum)

7726. PAS chr4 0840 ERAD sec Dsk2p Rad23p Uba1p complex
   PAS_chr4_0840_misf_G6 => PAS_chr4_0840_misfolding  (cytoplasm)

7727. PAS_chr4_0840_degradation_misfolding_c
   PAS_chr4_0840_misfolding => PAS_chr4_0840_subunit  (cytoplasm)

7728. r_PAS_chr4_0840_subunit_degradation
   143 H2O + 143 ATP + PAS_chr4_0840_subunit => 143 H+ + 143 Phosphate + 5 L-Glutamine + 7 L-Glutamate + 143 ADP + 2 L-Methionine + 10 L-Serine + 7 L-Alanine + 5 L-Aspartate + 7 Glycine + 7 L-Asparagine + 3 L-Arginine + 5 L-Phenylalanine + 10 L-Lysine + 2 L-Tyrosine + 8 L-Threonine + 2 L-Cysteine + 14 L-Leucine + 2 L-Histidine + 9 L-Valine + 3 L-Proline + 3 L-Isoleucine  (cytoplasm)

7729. PAS_chr4_0840_s_COPII_normal_ERGL1A_sec_Sec12p_Sar1p_Sec23p_Sec24p_Erv29p_Bet1p_Bos1p_complex Pre budding complex forming for soluble proteins
   H2O + GTP + PAS_chr4_0840 => Phosphate + H+ + GDP + PAS_chr4_0840_COP_coated  (endoplasmic reticulum)

7730. PAS_chr4_0840_s_COPII_normal_ERGL1A_sec_Sec12p_Sar1p_Shl23p_Lst1p_Erv29p_Bet1p_Bos1p_complex Pre budding complex forming for soluble proteins
   H2O + GTP + PAS_chr4_0840 => Phosphate + H+ + GDP + PAS_chr4_0840_COP_coated  (endoplasmic reticulum)

7731. PAS_chr4_0840 Mature
   PAS_chr4_0840 => PAS_chr4_0840_mature  (Golgi)

7732. PAS_chr4_0840_mature_GLER3_final demand
   PAS_chr4_0840_mature => PAS_chr4_0840_folding  (endoplasmic reticulum)

7733. PAS_chr4_0866 folding into vm
   PAS_chr4_0866_peptide => PAS_chr4_0866_folding  (vacuolar membrane)

7734. PAS_chr4_0866 Misfolding
   PAS_chr4_0866_folding => PAS_chr4_0866_misfolding  (vacuolar membrane)

7735. PAS_chr4_0866 Misfolding
   PAS_chr4_0866_misfolding => PAS_chr4_0866_subunit  (vacuolar membrane)

7736. PAS chr4 0874 ERAD misfold sec Kar2p complex
   5 ATP + 5 H2O + PAS_chr4_0874 => 5 ADP + 5 Phosphate + 5 H+ + PAS_chr4_0874_misf  (endoplasmic reticulum)

7737. PAS_chr4_0874_ERAD2B
   PAS_chr4_0874_misf => PAS_chr4_0874_misf_G1  (endoplasmic reticulum)

7738. PAS_chr4_0874_ER no real function3
   PAS_chr4_0874_misf_G1 => PAS_chr4_0874_misf_G2  (endoplasmic reticulum)

7739. PAS_chr4_0874_ER no real function4
   PAS_chr4_0874_misf_G2 => PAS_chr4_0874_misf_G3  (endoplasmic reticulum)

7740. PAS chr4 0874 GPImisfoldII
   PAS_chr4_0874_misf_G3 => PAS_chr4_0874_misf_G4  (endoplasmic reticulum)

7741. PAS chr4 0874 sec Ubc6p Ubc7p Hrd1p Hrd3p Der1p complex
   PAS_chr4_0874_misf_G4 => PAS_chr4_0874_misf_G5  (endoplasmic reticulum)

7742. PAS_chr4_0874_ERADM2_sec_Ubc6p_Ubc7p_Doa10p_complex
   PAS_chr4_0874_misf_G4 => PAS_chr4_0874_misf_G5  (endoplasmic reticulum)

7743. PAS_chr4_0874_cycle_accumulation
   PAS_chr4_0874_misf => PAS_chr4_0874_misf2  (endoplasmic reticulum)

7744. PAS chr4 0874 cycle accumulation sec acc kar2p complex
   50 ATP + 50 H2O + PAS_chr4_0874_misf2 => 50 ADP + 50 Phosphate + 50 H+ + PAS_chr4_0874_misfolding_acc  (endoplasmic reticulum)

7745. PAS chr4 0874 ERAD sec Dsk2p Rad23p Uba1p complex
   PAS_chr4_0874_misf_G6 => PAS_chr4_0874_misfolding  (cytoplasm)

7746. PAS_chr4_0874_degradation_misfolding_c
   PAS_chr4_0874_misfolding => PAS_chr4_0874_subunit  (cytoplasm)

7747. r_PAS_chr4_0874_subunit_degradation
   208 H2O + 208 ATP + PAS_chr4_0874_subunit => 208 H+ + 208 Phosphate + 7 L-Glutamine + 6 L-Glutamate + 208 ADP + 3 L-Methionine + 15 L-Serine + 9 L-Alanine + 9 L-Aspartate + 9 Glycine + 8 L-Asparagine + 5 L-Arginine + 4 L-Tryptophan + 9 L-Phenylalanine + 12 L-Lysine + 7 L-Tyrosine + 11 L-Threonine + L-Cysteine + 13 L-Leucine + L-Histidine + 17 L-Valine + 6 L-Proline + 9 L-Isoleucine  (cytoplasm)

7748. PAS_chr4_0874_COPII_TransM_ERGL1B_sec_Sec12p_Sar1p_Sec23p_Sec24p_Bet1p_Bos1p_complex Pre budding complex forming for soluble proteins
   H2O + GTP + PAS_chr4_0874 => Phosphate + H+ + GDP + PAS_chr4_0874_COP_coated  (endoplasmic reticulum)

7749. PAS_chr4_0874_COPII_TransM_ERGL1B_sec_Sec12p_Sar1p_Shl23p_Lst1p_Bet1p_Bos1p_complex Pre budding complex forming for soluble proteins
   H2O + GTP + PAS_chr4_0874 => Phosphate + H+ + GDP + PAS_chr4_0874_COP_coated  (endoplasmic reticulum)

7750. PAS_chr4_0874 Mature
   PAS_chr4_0874 => PAS_chr4_0874_mature  (Golgi)

7751. PAS_chr4_0877_degradation_misfolding_c
   PAS_chr4_0877_misfolding => PAS_chr4_0877_subunit  (cytoplasm)

7752. r_PAS_chr4_0877_subunit_degradation
   369 H2O + 369 ATP + PAS_chr4_0877_subunit => 369 H+ + 369 Phosphate + 9 L-Glutamine + 8 L-Glutamate + 369 ADP + 10 L-Methionine + 23 L-Serine + 29 L-Alanine + 8 L-Aspartate + 23 Glycine + 11 L-Asparagine + 18 L-Arginine + 4 L-Tryptophan + 14 L-Phenylalanine + 13 L-Lysine + 7 L-Tyrosine + 22 L-Threonine + 3 L-Cysteine + 35 L-Leucine + 5 L-Histidine + 16 L-Valine + 12 L-Proline + 15 L-Isoleucine  (cytoplasm)

7753. PAS chr4 0877 M8 GLNG Golgi N linked glycosylation I sec Och1p complex
   GDP-D-mannose + PAS_chr4_0877_M8 => GDP + PAS_chr4_0877_M8_GNG_G1  (Golgi)

7754. PAS chr4 0877 M8 GLNG Golgi N linked glycosylation II sec MPOLI complex
   1.8 GDP-D-mannose + PAS_chr4_0877_M8_GNG_G1 => 1.8 GDP + PAS_chr4_0877_M8_GNG_G2  (Golgi)

7755. PAS chr4 0877 M8 GLNG Golgi N linked glycosylation III sec MPoLII complex
   6 GDP-D-mannose + PAS_chr4_0877_M8_GNG_G2 => 6 GDP + PAS_chr4_0877_M8_GNG_G3  (Golgi)

7756. PAS chr4 0877 M8 GLNG Golgi N linked glycosylation II sec Mnn2pA complex
   0.2 GDP-D-mannose + PAS_chr4_0877_M8_GNG_G3 => 0.2 GDP + PAS_chr4_0877_M8_GNG_G4  (Golgi)

7757. PAS_chr4_0877_M8_GNG_G4 Mature
   PAS_chr4_0877_M8_GNG_G4 => PAS_chr4_0877_M8_GNG_G4_mature  (Golgi)

7758. PAS chr4 0877 M8 GLNG Golgi N linked glycosylation II sec Mnn2pB complex
   0.2 GDP-D-mannose + PAS_chr4_0877_M8_GNG_G3 => 0.2 GDP + PAS_chr4_0877_M8_GNG_G4  (Golgi)

7759. PAS chr4 0877 M8 GLNG Golgi N linked glycosylation II sec Mnn2pC complex
   0.2 GDP-D-mannose + PAS_chr4_0877_M8_GNG_G3 => 0.2 GDP + PAS_chr4_0877_M8_GNG_G4  (Golgi)

7760. PAS_chr4_0892 folding into m
   PAS_chr4_0892_peptide => PAS_chr4_0892_folding  (mitochondrion)

7761. PAS_chr4_0892 Misfolding
   PAS_chr4_0892_folding => PAS_chr4_0892_misfolding  (mitochondrion)

7762. PAS_chr4_0892 Misfolding
   PAS_chr4_0892_misfolding => PAS_chr4_0892_subunit  (mitochondrion)

7763. PAS_chr4_0906 folding into n
   PAS_chr4_0906_peptide => PAS_chr4_0906_folding  (nucleus)

7764. PAS_chr4_0906 Misfolding
   PAS_chr4_0906_folding => PAS_chr4_0906_misfolding  (nucleus)

7765. PAS_chr4_0906 Misfolding
   PAS_chr4_0906_misfolding => PAS_chr4_0906_subunit  (nucleus)

7766. PAS chr4 0953 GPI G6 ERAD sec Dsk2p Rad23p Uba1p complex
   PAS_chr4_0953_GPI_G6_misf_G6 => PAS_chr4_0953_misfolding  (cytoplasm)

7767. PAS_chr4_0953_degradation_misfolding_c
   PAS_chr4_0953_misfolding => PAS_chr4_0953_subunit  (cytoplasm)

7768. r_PAS_chr4_0953_subunit_degradation
   135 H2O + 135 ATP + PAS_chr4_0953_subunit => 135 H+ + 135 Phosphate + L-Glutamine + 10 L-Glutamate + 135 ADP + L-Methionine + 9 L-Serine + 12 L-Alanine + 8 L-Aspartate + 10 Glycine + 4 L-Asparagine + L-Arginine + L-Tryptophan + 3 L-Phenylalanine + 3 L-Lysine + 5 L-Tyrosine + 3 L-Threonine + 2 L-Cysteine + 10 L-Leucine + 3 L-Histidine + 10 L-Valine + 3 L-Proline + 6 L-Isoleucine  (cytoplasm)

7769. PAS_chr4_0953_GPI_G6 Mature
   PAS_chr4_0953_GPI_G6 => PAS_chr4_0953_GPI_G6_mature  (Golgi)

7770. PAS_chr4_0960 folding into m
   PAS_chr4_0960_peptide => PAS_chr4_0960_folding  (mitochondrion)

7771. PAS_chr4_0960 Misfolding
   PAS_chr4_0960_folding => PAS_chr4_0960_misfolding  (mitochondrion)

7772. PAS_chr4_0960 Misfolding
   PAS_chr4_0960_misfolding => PAS_chr4_0960_subunit  (mitochondrion)

7773. PAS_chr4_0994_degradation_misfolding_c
   PAS_chr4_0994_misfolding => PAS_chr4_0994_subunit  (cytoplasm)